De Novo Triacylglycerol Biosynthesis TG(10:0/i-18:0/13:0) (SMP0032237, PW033136)

Organism: Homo sapiens
Category: Metabolic

Description
A triglyceride (TG, triacylglycerol, TAG, or triacylglyceride) is an ester derived from glycerol and three fatty acids. Triglycerides are the main constituents of body fat in humans and other animals, as well as vegetable fat. They are also present in the blood to enable the bidirectional transference of adipose fat and blood glucose from the liver, and are a major component of human skin oils. (Wikipedia) De novo biosynthesis of triglycerides is also known as the phosphatidic acid pathway, and it is mainly associated with the liver and adipose tissue. All membrane-localized enzymes are coloured dark green in the image. First, dihydroxyacetone phosphate (or glycerone phosphate) from glycolysis is used by the cytosolic enzyme glycerol-3-phosphate dehydrogenase [NAD(+)] to synthesize sn-glycerol 3-phosphate. Second, the mitochondrial outer membrane enzyme glycerol-3-phosphate acyltransferase esterifies an acyl-group to the sn-1 position of sn-glycerol 3-phosphate to form 1-acyl-sn-glycerol 3-phosphate (lysophosphatidic acid or LPA). The next three steps are localized to the endoplasmic reticulum membrane. The enzyme 1-acyl-sn-glycerol-3-phosphate acyltransferase converts LPA into phosphatidic acid (1,2-diacyl-sn-glycerol 3-phosphate) by esterifying an acyl-group to the sn-2 position of the glycerol backbone. Next, magnesium-dependent phosphatidate phosphatase catalyzes the conversion of phosphatidic acid into diacylglycerol. Last, the enzyme diacylglycerol O-acyltransferase synthesizes triacylglycerol from diacylglycerol and a fatty acyl-CoA.

Proteins
Glycerol-3-phosphate acyltransferase 1, mitochondrial (GPAM, Q9HCL2); Glycerol-3-phosphate dehydrogenase [NAD(+)], cytoplasmic (GPD1, P21695); 1-acyl-sn-glycerol-3-phosphate acyltransferase alpha (AGPAT1, Q99943); Diacylglycerol O-acyltransferase 1 (DGAT1, O75907); Phosphatidate phosphatase LPIN1 (LPIN1, Q14693)

Metabolites
Coenzyme A; DG(10:0/i-18:0/0:0); Decanoyl-CoA; Dihydroxyacetone phosphate; Glycerol 3-phosphate; Hydrogen Ion; Isooctadecanoyl-CoA; LPA(10:0/0:0); NAD; NADH; PA(10:0/i-18:0); Phosphate; TG(10:0/i-18:0/13:0); Tridecanoyl-CoA; Water

Steps
1. NADH + Dihydroxyacetone phosphate + Hydrogen Ion => NAD + Glycerol 3-phosphate; catalyst: Glycerol-3-phosphate dehydrogenase [NAD(+)], cytoplasmic (GPD1)
2. Decanoyl-CoA + Glycerol 3-phosphate => Coenzyme A + LPA(10:0/0:0); catalyst: Glycerol-3-phosphate acyltransferase 1, mitochondrial (GPAM)
3. Isooctadecanoyl-CoA + LPA(10:0/0:0) => Coenzyme A + PA(10:0/i-18:0); catalyst: 1-acyl-sn-glycerol-3-phosphate acyltransferase alpha (AGPAT1)
4. Water + PA(10:0/i-18:0) => DG(10:0/i-18:0/0:0) + Phosphate; catalyst: Phosphatidate phosphatase LPIN1 (LPIN1)
5. DG(10:0/i-18:0/0:0) + Tridecanoyl-CoA => Coenzyme A + TG(10:0/i-18:0/13:0); catalyst: Diacylglycerol O-acyltransferase 1 (DGAT1)

Linked pathways
Glycolysis via Dihydroxyacetone phosphate

References
PMID 18238778, PMID 21873652, PMID 16214399, PMID 8944226, PMID 24549054, PMID 7772607, PMID 14702039, PMID 17974005